Beta oxidation of even-chain fatty acids (mitochondrial) in Homo sapiens
Subsystem of MALME_3M (SysBioChalmers/EnzymeConstrained_humanModels), a genome-scale metabolic model of Homo sapiens. It holds 59 reactions and 12 genes.

- docosanoyl-CoA + FAD -> (2E)-docosenoyl-CoA + FADH2 in the mitochondria. Medium-Chain Acyl Coenzyme A Dehydrogenase (EC 1.3.8.7, 1.3.8.8, 1.3.8.9, 1.3.99.-), encoded by ACADVL or ACADM or ACAD9.
- (2E)-docosenoyl-CoA + H2O -> 3-hydroxydocosanoyl-CoA in the mitochondria. Enoyl Coenzyme A Hydratase (EC 4.2.1.17), encoded by HADHA and EHHADH and ECHS1.
- 3-hydroxydocosanoyl-CoA + NAD+ -> 3-oxodocosanoyl-CoA + H+ + NADH in the mitochondria. 3-Hydroxyacyl Coenzyme A Dehydrogenase (EC 1.1.1.35, 1.1.1.211), encoded by HSD17B10 and HADHA and HADH.
- 3-oxodocosanoyl-CoA + CoA -> acetyl-CoA + eicosanoyl-CoA in the mitochondria. Acetyl Coenzyme A C-Acyltransferase (EC 2.3.1.16, 1.1.1.211), encoded by HADHA and HADHB and ACAA2.
- eicosanoyl-CoA + FAD -> (2E)-eicosenoyl-CoA + FADH2 in the mitochondria. Medium-Chain Acyl Coenzyme A Dehydrogenase (EC 1.3.8.7, 1.3.8.8, 1.3.8.9, 1.3.99.-), encoded by ACADVL or ACADM or ACAD9.
- (2E)-eicosenoyl-CoA + H2O -> 3-hydroxyeicosanoyl-CoA in the mitochondria. Enoyl Coenzyme A Hydratase (EC 4.2.1.17), encoded by HADHA and EHHADH and ECHS1.
- 3-hydroxyeicosanoyl-CoA + NAD+ -> 3-oxoeicosanoyl-CoA + H+ + NADH in the mitochondria. 3-Hydroxyacyl Coenzyme A Dehydrogenase (EC 1.1.1.35, 1.1.1.211), encoded by HSD17B10 and HADHA and HADH.
- 3-oxoeicosanoyl-CoA + CoA -> acetyl-CoA + stearoyl-CoA in the mitochondria. Acetyl Coenzyme A C-Acyltransferase (EC 2.3.1.16, 1.1.1.211), encoded by HADHA and HADHB and ACAA2.
- FAD + stearoyl-CoA -> (2E)-octadecenoyl-CoA + FADH2 in the mitochondria. Medium-Chain Acyl Coenzyme A Dehydrogenase (EC 1.3.8.7, 1.3.8.8, 1.3.8.9, 1.3.99.-), encoded by ACADVL or ACADM or ACAD9.
- (2E)-octadecenoyl-CoA + H2O -> 3-hydroxyoctadecanoyl-CoA in the mitochondria. Enoyl Coenzyme A Hydratase (EC 4.2.1.17), encoded by HADHA and EHHADH and ECHS1.
- 3-hydroxyoctadecanoyl-CoA + NAD+ -> 3-oxooctadecanoyl-CoA + H+ + NADH in the mitochondria. 3-Hydroxyacyl Coenzyme A Dehydrogenase (EC 1.1.1.35, 1.1.1.211), encoded by HSD17B10 and HADHA and HADH.
- 3-oxooctadecanoyl-CoA + CoA -> acetyl-CoA + palmitoyl-CoA in the mitochondria. HMR_3118 (EC 2.3.1.16, 1.1.1.211), encoded by HADHA and HADHB and ACAA2.
- FAD + palmitoyl-CoA -> (2E)-hexadecenoyl-CoA + FADH2 in the mitochondria. HMR_3121 (EC 1.3.8.7, 1.3.8.8, 1.3.8.9, 1.3.99.-), encoded by ACADVL or ACADM or ACAD9. PMID 13295225, 1540149.
- (2E)-hexadecenoyl-CoA + H2O -> (S)-3-hydroxyhexadecanoyl-CoA in the mitochondria. HMR_3122 (EC 4.2.1.17), encoded by HADHA and EHHADH and ECHS1. PMID 8012501, 8188243, 1550553.
- (S)-3-hydroxyhexadecanoyl-CoA + NAD+ -> 3-oxopalmitoyl-CoA + H+ + NADH in the mitochondria. HMR_3123 (EC 1.1.1.35, 1.1.1.211), encoded by HSD17B10 and HADHA and HADH. PMID 10231530, 10329704, 1550553, 1651711, 7150615, 8188243, 8687463, 9553139.
- 3-oxopalmitoyl-CoA + CoA -> acetyl-CoA + myristoyl-CoA in the mitochondria. HMR_3125 (EC 2.3.1.16, 1.1.1.211), encoded by HADHA and HADHB and ACAA2. PMID 10706581, 1121274, 1679347, 3194209, 6378901, 8241273.
- FAD + myristoyl-CoA -> (2E)-tetradecenoyl-CoA + FADH2 in the mitochondria. Medium-Chain Acyl Coenzyme A Dehydrogenase (EC 1.3.8.7, 1.3.8.8, 1.3.8.9, 1.3.99.-), encoded by ACADVL or ACADM or ACAD9. PMID 13295225, 1540149.
- (2E)-tetradecenoyl-CoA + H2O -> (S)-3-hydroxytetradecanoyl-CoA in the mitochondria. HMR_3129 (EC 4.2.1.17), encoded by HADHA and EHHADH and ECHS1. PMID 8012501, 8188243, 1550553.
- (S)-3-hydroxytetradecanoyl-CoA + NAD+ -> 3-oxotetradecanoyl-CoA + H+ + NADH in the mitochondria. HMR_3130 (EC 1.1.1.35, 1.1.1.211), encoded by HSD17B10 and HADHA and HADH. PMID 10231530, 10329704, 1550553, 1651711, 7150615, 8188243, 8687463, 9553139.
- 3-oxotetradecanoyl-CoA + CoA -> acetyl-CoA + lauroyl-CoA in the mitochondria. HMR_3132 (EC 2.3.1.16, 1.1.1.211), encoded by HADHA and HADHB and ACAA2. PMID 1121274, 1679347, 3194209, 6378901, 8241273, 1550553.
- FAD + lauroyl-CoA -> (2E)-dodecenoyl-CoA + FADH2 in the mitochondria. HMR_3135 (EC 1.3.8.7, 1.3.8.8, 1.3.8.9, 1.3.99.-), encoded by ACADVL or ACADM or ACAD9. PMID 13295225, 1540149.
- (2E)-dodecenoyl-CoA + H2O -> (S)-3-hydroxydodecanoyl-CoA in the mitochondria. HMR_3136 (EC 4.2.1.17), encoded by HADHA and EHHADH and ECHS1. PMID 8012501, 8188243, 13295248.
- (S)-3-hydroxydodecanoyl-CoA + NAD+ -> 3-oxododecanoyl-CoA + H+ + NADH in the mitochondria. HMR_3137 (EC 1.1.1.35, 1.1.1.211), encoded by HSD17B10 and HADHA and HADH. PMID 10231530, 10329704, 1550553, 1651711, 7150615, 8188243, 8687463, 9553139.
- 3-oxododecanoyl-CoA + CoA -> acetyl-CoA + decanoyl-CoA in the mitochondria. HMR_3139 (EC 2.3.1.16, 1.1.1.211), encoded by HADHA and HADHB and ACAA2. PMID 1121274, 1679347, 3194209, 6378901, 8241273, 1550553.
- decanoyl-CoA + FAD -> (2E)-decenoyl-CoA + FADH2 in the mitochondria. HMR_3142 (EC 1.3.8.7, 1.3.99.-), encoded by ACADM or ACAD9. PMID 13295225, 3597357.
- (2E)-decenoyl-CoA + H2O -> (S)-hydroxydecanoyl-CoA in the mitochondria. HMR_3143 (EC 4.2.1.17), encoded by HADHA and EHHADH and ECHS1. PMID 8012501, 8188243, 13295248.
- (S)-hydroxydecanoyl-CoA + NAD+ -> 3-oxodecanoyl-CoA + H+ + NADH in the mitochondria. HMR_3144 (EC 1.1.1.35, 1.1.1.211), encoded by HSD17B10 and HADHA and HADH. PMID 10231530, 10329704, 1550553, 1651711, 7150615, 8188243, 8687463, 9553139.
- 3-oxodecanoyl-CoA + CoA -> acetyl-CoA + octanoyl-CoA in the mitochondria. HMR_3146 (EC 2.3.1.16, 1.1.1.211), encoded by HADHA and HADHB and ACAA2. PMID 1121274, 1679347, 3194209, 6378901, 8241273, 1550553.
- FAD + octanoyl-CoA -> (2E)-octenoyl-CoA + FADH2 in the mitochondria. Medium-Chain Acyl Coenzyme A Dehydrogenase (EC 1.3.8.7, 1.3.99.-), encoded by ACADM or ACAD9. PMID 13295225, 3597357.
- (2E)-octenoyl-CoA + H2O -> (S)-hydroxyoctanoyl-CoA in the mitochondria. HMR_3150 (EC 4.2.1.17), encoded by HADHA and EHHADH and ECHS1. PMID 8012501, 8188243, 13295248.
- (S)-hydroxyoctanoyl-CoA + NAD+ -> 3-oxooctanoyl-CoA + H+ + NADH in the mitochondria. HMR_3151 (EC 1.1.1.35, 1.1.1.211), encoded by HSD17B10 and HADHA and HADH. PMID 10231530, 10329704, 1550553, 1651711, 7150615, 8188243, 8687463, 9553139.
- 3-oxooctanoyl-CoA + CoA -> acetyl-CoA + hexanoyl-CoA in the mitochondria. HMR_3153 (EC 2.3.1.16, 1.1.1.211), encoded by HADHA and HADHB and ACAA2. PMID 1121274, 1679347, 3194209, 6378901, 8241273, 1550553.
- FAD + hexanoyl-CoA -> (2E)-hexenoyl-CoA + FADH2 in the mitochondria. HMR_3156 (EC 1.3.8.5), encoded by ACADSB. PMID 13295225, 3597357.
- (2E)-hexenoyl-CoA + H2O -> (S)-hydroxyhexanoyl-CoA in the mitochondria. HMR_3157 (EC 4.2.1.17), encoded by HADHA and EHHADH and ECHS1. PMID 8012501, 8188243.
- (S)-hydroxyhexanoyl-CoA + NAD+ -> 3-oxohexanoyl-CoA + H+ + NADH in the mitochondria. HMR_3158 (EC 1.1.1.35, 1.1.1.211), encoded by HSD17B10 and HADHA and HADH. PMID 10231530, 10329704, 1550553, 1651711, 7150615, 8188243, 8687463, 9553139.
- 3-oxohexanoyl-CoA + CoA -> acetyl-CoA + butyryl-CoA in the mitochondria. HMR_3160 (EC 2.3.1.16, 1.1.1.211), encoded by HADHA and HADHB and ACAA2. PMID 10806397, 1121274, 1679347, 1735445, 1979337, 2048733, 3194209, 6378901, 8241273, 1550553.
- (9E)-tetradecenoyl-CoA + 6 CoA + 5 FAD + 6 H2O + 6 NAD+ -> 7 acetyl-CoA + 5 FADH2 + 6 H+ + 6 NADH in the mitochondria. Enoyl Coenzyme A Hydratase (EC 4.2.1.17, 1.1.1.35, 1.1.1.211, 1.3.8.7, 1.3.8.8, 1.3.8.9, 2.3.1.16), encoded by ACAA1 or HSD17B10 or ACADVL or HADHA or ACADM or ECHS1 or HADHB or HADH or ACAA2 or ACAD9.
- (13Z)-octadecenoyl-CoA + 8 CoA + 7 FAD + 8 H2O + 8 NAD+ -> 9 acetyl-CoA + 7 FADH2 + 8 H+ + 8 NADH in the mitochondria. Enoyl Coenzyme A Hydratase (EC 4.2.1.17, 1.1.1.35, 1.1.1.211, 1.3.8.7, 1.3.8.8, 1.3.8.9, 2.3.1.16), encoded by ACAA1 or HSD17B10 or ACADVL or HADHA or ACADM or ECHS1 or HADHB or HADH or ACAA2 or ACAD9.
- (9E)-octadecenoyl-CoA + 8 CoA + 7 FAD + 8 H2O + 8 NAD+ -> 9 acetyl-CoA + 7 FADH2 + 8 H+ + 8 NADH in the mitochondria. Enoyl Coenzyme A Hydratase (EC 4.2.1.17, 1.1.1.35, 1.1.1.211, 1.3.8.7, 1.3.8.8, 1.3.8.9, 2.3.1.16), encoded by ACAA1 or HSD17B10 or ACADVL or HADHA or ACADM or ECHS1 or HADHB or HADH or ACAA2 or ACAD9.
- (7Z)-octadecenoyl-CoA + 8 CoA + 7 FAD + 8 H2O + 8 NAD+ -> 9 acetyl-CoA + 7 FADH2 + 8 H+ + 8 NADH in the mitochondria. Enoyl Coenzyme A Hydratase (EC 4.2.1.17, 1.1.1.35, 1.1.1.211, 1.3.8.7, 1.3.8.8, 1.3.8.9, 2.3.1.16), encoded by ACAA1 or HSD17B10 or ACADVL or HADHA or ACADM or ECHS1 or HADHB or HADH or ACAA2 or ACAD9.
- (6Z,9Z)-octadecadienoyl-CoA + 8 CoA + 6 FAD + 8 H2O + 8 NAD+ -> 9 acetyl-CoA + 6 FADH2 + 8 H+ + 8 NADH in the mitochondria. Enoyl Coenzyme A Hydratase (EC 4.2.1.17, 1.1.1.35, 1.1.1.211, 1.3.8.7, 1.3.8.8, 1.3.8.9, 2.3.1.16), encoded by ACAA1 or HSD17B10 or ACADVL or HADHA or ACADM or ECHS1 or HADHB or HADH or ACAA2 or ACAD9.
- 9-eicosenoyl-CoA + 9 CoA + 8 FAD + 9 H2O + 9 NAD+ -> 10 acetyl-CoA + 8 FADH2 + 9 H+ + 9 NADH in the mitochondria. Enoyl Coenzyme A Hydratase (EC 4.2.1.17, 1.1.1.35, 1.1.1.211, 1.3.8.7, 1.3.8.8, 1.3.8.9, 2.3.1.16), encoded by ACAA1 or HSD17B10 or ACADVL or HADHA or ACADM or ECHS1 or HADHB or HADH or ACAA2 or ACAD9.
- (8Z,11Z)-eicosadienoyl-CoA + 9 CoA + 7 FAD + 9 H2O + 9 NAD+ -> 10 acetyl-CoA + 7 FADH2 + 9 H+ + 9 NADH in the mitochondria. Enoyl Coenzyme A Hydratase (EC 4.2.1.17, 1.1.1.35, 1.1.1.211, 1.3.8.7, 1.3.8.8, 1.3.8.9, 2.3.1.16), encoded by ACAA1 or HSD17B10 or ACADVL or HADHA or ACADM or ECHS1 or HADHB or HADH or ACAA2 or ACAD9.
- (5Z,8Z,11Z)-eicosatrienoyl-CoA + 9 CoA + 6 FAD + 9 H2O + 9 NAD+ -> 10 acetyl-CoA + 6 FADH2 + 9 H+ + 9 NADH in the mitochondria. Enoyl Coenzyme A Hydratase (EC 4.2.1.17, 1.1.1.35, 1.1.1.211, 1.3.8.7, 1.3.8.8, 1.3.8.9, 2.3.1.16), encoded by ACAA1 or HSD17B10 or ACADVL or HADHA or ACADM or ECHS1 or HADHB or HADH or ACAA2 or ACAD9.
- (11Z)-docosenoyl-CoA + 10 CoA + 9 FAD + 10 H2O + 10 NAD+ -> 11 acetyl-CoA + 9 FADH2 + 10 H+ + 10 NADH in the mitochondria. Enoyl Coenzyme A Hydratase (EC 4.2.1.17, 1.1.1.35, 1.1.1.211, 1.3.8.7, 1.3.8.8, 1.3.8.9, 2.3.1.16), encoded by ACAA1 or HSD17B10 or ACADVL or HADHA or ACADM or ECHS1 or HADHB or HADH or ACAA2 or ACAD9.
- (7Z,10Z,13Z,16Z)-docosatetraenoyl-CoA + 10 CoA + 6 FAD + 10 H2O + 10 NAD+ -> 11 acetyl-CoA + 6 FADH2 + 10 H+ + 10 NADH in the mitochondria. Enoyl Coenzyme A Hydratase (EC 4.2.1.17, 1.1.1.35, 1.1.1.211, 1.3.8.7, 1.3.8.8, 1.3.8.9, 2.3.1.16), encoded by ACAA1 or HSD17B10 or ACADVL or HADHA or ACADM or ECHS1 or HADHB or HADH or ACAA2 or ACAD9.
- (4Z,7Z,10Z,13Z,16Z)-docosapentaenoyl-CoA + 10 CoA + 5 FAD + 10 H2O + 10 NAD+ -> 11 acetyl-CoA + 5 FADH2 + 10 H+ + 10 NADH in the mitochondria. Enoyl Coenzyme A Hydratase (EC 4.2.1.17, 1.1.1.35, 1.1.1.211, 1.3.8.7, 1.3.8.8, 1.3.8.9, 2.3.1.16), encoded by ACAA1 or HSD17B10 or ACADVL or HADHA or ACADM or ECHS1 or HADHB or HADH or ACAA2 or ACAD9.
- (11Z,14Z)-eicosadienoyl-CoA + 9 CoA + 7 FAD + 9 H2O + 9 NAD+ -> 10 acetyl-CoA + 7 FADH2 + 9 H+ + 9 NADH in the mitochondria. Enoyl Coenzyme A Hydratase (EC 4.2.1.17, 1.1.1.35, 1.1.1.211, 1.3.8.7, 1.3.8.8, 1.3.8.9, 2.3.1.16), encoded by ACAA1 or HSD17B10 or ACADVL or HADHA or ACADM or ECHS1 or HADHB or HADH or ACAA2 or ACAD9.
- (13Z,16Z)-docosadienoyl-CoA + 10 CoA + 8 FAD + 10 H2O + 10 NAD+ -> 11 acetyl-CoA + 8 FADH2 + 10 H+ + 10 NADH in the mitochondria. Enoyl Coenzyme A Hydratase (EC 4.2.1.17, 1.1.1.35, 1.1.1.211, 1.3.8.7, 1.3.8.8, 1.3.8.9, 2.3.1.16), encoded by ACAA1 or HSD17B10 or ACADVL or HADHA or ACADM or ECHS1 or HADHB or HADH or ACAA2 or ACAD9.
- 10,13,16-docosatrienoyl-CoA + 10 CoA + 7 FAD + 10 H2O + 10 NAD+ -> 11 acetyl-CoA + 7 FADH2 + 10 H+ + 10 NADH in the mitochondria. Enoyl Coenzyme A Hydratase (EC 4.2.1.17, 1.1.1.35, 1.1.1.211, 1.3.8.7, 1.3.8.8, 1.3.8.9, 2.3.1.16), encoded by ACAA1 or HSD17B10 or ACADVL or HADHA or ACADM or ECHS1 or HADHB or HADH or ACAA2 or ACAD9.
- 8 CoA + 5 FAD + 8 H2O + linolenoyl-CoA + 8 NAD+ -> 9 acetyl-CoA + 5 FADH2 + 8 H+ + 8 NADH in the mitochondria. Enoyl Coenzyme A Hydratase (EC 4.2.1.17, 1.1.1.35, 1.1.1.211, 1.3.8.7, 1.3.8.8, 1.3.8.9, 2.3.1.16), encoded by ACAA1 or HSD17B10 or ACADVL or HADHA or ACADM or ECHS1 or HADHB or HADH or ACAA2 or ACAD9.
- (6Z,9Z,12Z,15Z)-octadecatetraenoyl-CoA + 8 CoA + 4 FAD + 8 H2O + 8 NAD+ -> 9 acetyl-CoA + 4 FADH2 + 8 H+ + 8 NADH in the mitochondria. Enoyl Coenzyme A Hydratase (EC 4.2.1.17, 1.1.1.35, 1.1.1.211, 1.3.8.7, 1.3.8.8, 1.3.8.9, 2.3.1.16), encoded by ACAA1 or HSD17B10 or ACADVL or HADHA or ACADM or ECHS1 or HADHB or HADH or ACAA2 or ACAD9.
- (8Z,11Z,14Z,17Z)-eicosatetraenoyl-CoA + 9 CoA + 5 FAD + 9 H2O + 9 NAD+ -> 10 acetyl-CoA + 5 FADH2 + 9 H+ + 9 NADH in the mitochondria. Enoyl Coenzyme A Hydratase (EC 4.2.1.17, 1.1.1.35, 1.1.1.211, 1.3.8.7, 1.3.8.8, 1.3.8.9, 2.3.1.16), encoded by ACAA1 or HSD17B10 or ACADVL or HADHA or ACADM or ECHS1 or HADHB or HADH or ACAA2 or ACAD9.
- (5Z,8Z,11Z,14Z,17Z)-eicosapentaenoyl-CoA + 9 CoA + 4 FAD + 9 H2O + 9 NAD+ -> 10 acetyl-CoA + 4 FADH2 + 9 H+ + 9 NADH in the mitochondria. Enoyl Coenzyme A Hydratase (EC 4.2.1.17, 1.1.1.35, 1.1.1.211, 1.3.8.7, 1.3.8.8, 1.3.8.9, 2.3.1.16), encoded by ACAA1 or HSD17B10 or ACADVL or HADHA or ACADM or ECHS1 or HADHB or HADH or ACAA2 or ACAD9.
- (7Z,10Z,13Z,16Z,19Z)-docosapentaenoyl-CoA + 10 CoA + 5 FAD + 10 H2O + 10 NAD+ -> 11 acetyl-CoA + 5 FADH2 + 10 H+ + 10 NADH in the mitochondria. Enoyl Coenzyme A Hydratase (EC 4.2.1.17, 1.1.1.35, 1.1.1.211, 1.3.8.7, 1.3.8.8, 1.3.8.9, 2.3.1.16), encoded by ACAA1 or HSD17B10 or ACADVL or HADHA or ACADM or ECHS1 or HADHB or HADH or ACAA2 or ACAD9.
- (4Z,7Z,10Z,13Z,16Z,19Z)-docosahexaenoyl-CoA + 10 CoA + 4 FAD + 10 H2O + 10 NAD+ -> 11 acetyl-CoA + 4 FADH2 + 10 H+ + 10 NADH in the mitochondria. HMR_3430 (EC 4.2.1.17, 1.1.1.35, 1.1.1.211, 1.3.8.7, 1.3.8.8, 1.3.8.9, 2.3.1.16), encoded by ACAA1 or HSD17B10 or ACADVL or HADHA or ACADM or ECHS1 or HADHB or HADH or ACAA2 or ACAD9.
- (11Z,14Z,17Z)-eicosatrienoyl-CoA + 9 CoA + 6 FAD + 9 H2O + 9 NAD+ -> 10 acetyl-CoA + 6 FADH2 + 9 H+ + 9 NADH in the mitochondria. Enoyl Coenzyme A Hydratase (EC 4.2.1.17, 1.1.1.35, 1.1.1.211, 1.3.8.7, 1.3.8.8, 1.3.8.9, 2.3.1.16), encoded by ACAA1 or HSD17B10 or ACADVL or HADHA or ACADM or ECHS1 or HADHB or HADH or ACAA2 or ACAD9.
- 13,16,19-docosatrienoyl-CoA + 10 CoA + 7 FAD + 10 H2O + 10 NAD+ -> 11 acetyl-CoA + 7 FADH2 + 10 H+ + 10 NADH in the mitochondria. Enoyl Coenzyme A Hydratase (EC 4.2.1.17, 1.1.1.35, 1.1.1.211, 1.3.8.7, 1.3.8.8, 1.3.8.9, 2.3.1.16), encoded by ACAA1 or HSD17B10 or ACADVL or HADHA or ACADM or ECHS1 or HADHB or HADH or ACAA2 or ACAD9.
- 10,13,16,19-docosatetraenoyl-CoA + 10 CoA + 6 FAD + 10 H2O + 10 NAD+ -> 11 acetyl-CoA + 6 FADH2 + 10 H+ + 10 NADH in the mitochondria. Enoyl Coenzyme A Hydratase (EC 4.2.1.17, 1.1.1.35, 1.1.1.211, 1.3.8.7, 1.3.8.8, 1.3.8.9, 2.3.1.16), encoded by ACAA1 or HSD17B10 or ACADVL or HADHA or ACADM or ECHS1 or HADHB or HADH or ACAA2 or ACAD9.